Organism: Homo sapiens
Category: Metabolite Pathway / Metabolic

Reactions and transport:
1. NADH + Dihydroxyacetone phosphate + Hydrogen Ion => NAD + Glycerol 3-phosphate; catalyst: Glycerol-3-phosphate dehydrogenase [NAD(+)], cytoplasmic (GPD1)
2. Gondoyl-CoA + Glycerol 3-phosphate => Coenzyme A + LPA(20:1(11Z)/0:0); catalyst: Glycerol-3-phosphate acyltransferase 1, mitochondrial (GPAM)
3. Clupanodonoyl-CoA + LPA(20:1(11Z)/0:0) => Coenzyme A + PA(20:1(11Z)/22:5(7Z,10Z,13Z,16Z,19Z)); catalyst: 1-acyl-sn-glycerol-3-phosphate acyltransferase alpha (AGPAT1)
4. Water + PA(20:1(11Z)/22:5(7Z,10Z,13Z,16Z,19Z)) => DG(20:1(11Z)/22:5(7Z,10Z,13Z,16Z,19Z)/0:0) + Phosphate; catalyst: Phosphatidate phosphatase LPIN1 (LPIN1)
5. DG(20:1(11Z)/22:5(7Z,10Z,13Z,16Z,19Z)/0:0) + Erucoyl-CoA => Coenzyme A + TG(20:1(11Z)/22:5(7Z,10Z,13Z,16Z,19Z)/22:1(13Z)); catalyst: Diacylglycerol O-acyltransferase 1 (DGAT1)

Linked pathways:
Glycolysis via Dihydroxyacetone phosphate

Proteins:
Glycerol-3-phosphate acyltransferase 1, mitochondrial (GPAM, Q9HCL2); Glycerol-3-phosphate dehydrogenase [NAD(+)], cytoplasmic (GPD1, P21695); 1-acyl-sn-glycerol-3-phosphate acyltransferase alpha (AGPAT1, Q99943); Diacylglycerol O-acyltransferase 1 (DGAT1, O75907); Phosphatidate phosphatase LPIN1 (LPIN1, Q14693)

Metabolites:
Clupanodonoyl-CoA; Coenzyme A; DG(20:1(11Z)/22:5(7Z,10Z,13Z,16Z,19Z)/0:0); Dihydroxyacetone phosphate; Erucoyl-CoA; Glycerol 3-phosphate; Gondoyl-CoA; Hydrogen Ion; LPA(20:1(11Z)/0:0); NAD; NADH; PA(20:1(11Z)/22:5(7Z,10Z,13Z,16Z,19Z)); Phosphate; TG(20:1(11Z)/22:5(7Z,10Z,13Z,16Z,19Z)/22:1(13Z)); Water

Description:
A triglyceride (TG, triacylglycerol, TAG, or triacylglyceride) is an ester derived from glycerol and three fatty acids. Triglycerides are the main constituents of body fat in humans and other animals, as well as vegetable fat. They are also present in the blood to enable the bidirectional transference of adipose fat and blood glucose from the liver, and are a major component of human skin oils. (Wikipedia) De novo biosynthesis of triglycerides is also known as the phosphatidic acid pathway, and it is mainly associated with the liver and adipose tissue. All membrane-localized enzymes are coloured dark green in the image. First, dihydroxyacetone phosphate (or glycerone phosphate) from glycolysis is used by the cytosolic enzyme glycerol-3-phosphate dehydrogenase [NAD(+)] to synthesize sn-glycerol 3-phosphate. Second, the mitochondrial outer membrane enzyme glycerol-3-phosphate acyltransferase esterifies an acyl-group to the sn-1 position of sn-glycerol 3-phosphate to form 1-acyl-sn-glycerol 3-phosphate (lysophosphatidic acid or LPA). The next three steps are localized to the endoplasmic reticulum membrane. The enzyme 1-acyl-sn-glycerol-3-phosphate acyltransferase converts LPA into phosphatidic acid (1,2-diacyl-sn-glycerol 3-phosphate) by esterifying an acyl-group to the sn-2 position of the glycerol backbone. Next, magnesium-dependent phosphatidate phosphatase catalyzes the conversion of phosphatidic acid into diacylglycerol. Last, the enzyme diacylglycerol O-acyltransferase synthesizes triacylglycerol from diacylglycerol and a fatty acyl-CoA.

References:
PMID 18238778, PMID 21873652, PMID 16214399, PMID 8944226, PMID 24549054, PMID 7772607, PMID 14702039, PMID 17974005

Pathway: De Novo Triacylglycerol Biosynthesis TG(20:1(11Z)/22:5(7Z,10Z,13Z,16Z,19Z)/22:1(13Z)) (SMP0022964, PW023839)